iRC1080_updated (Total-RD/BioModTool): genome-scale metabolic model of an organism or community that the file does not name
File iRC1080_updated.xml in the GitHub repository Total-RD/BioModTool.

The model has 2193 reactions, 1707 metabolites and 1087 genes. Metabolites by compartment: cytosol 676, chloroplast 457, mitochondria 265, glyoxysome 75, extra-organism 70, nucleus 50, thylakoid Lumen 45, Golgi Apparatus 26, eyespot 24, flagellum 19.

Subsystems (reactions, genes):
- Glycerolipid metabolism: 348, 49
- Transport, chloroplast: 119, 60
- Transport, mitochondria: 113, 60
- Purine metabolism: 112, 83
- Pyrimidine metabolism: 75, 46
- Glycerophospholipid metabolism: 73, 35
- Transport, extracellular: 65, 40
- Fatty acid biosynthesis: 59, 26
- Porphyrin and chlorophyll metabolism: 53, 49
- Biosynthesis of steroids: 51, 31
- Glycolysis / Gluconeogenesis: 49, 41
- Fatty acid metabolism: 46, 20
- Exchange: 45, 0
- Pyruvate metabolism: 44, 51
- Glycine, serine and threonine metabolism: 33, 38
- Carbon fixation: 33, 37
- Valine, leucine and isoleucine degradation: 33, 21
- Transport, glyoxysome: 32, 22
- Arginine and proline metabolism: 30, 19
- Methionine metabolism: 27, 23
- Phenylalanine, tyrosine and tryptophan biosynthesis: 27, 24
- Demand: 26, 0
- Inositol phosphate metabolism: 26, 13
- N-Glycan biosynthesis: 26, 17
- Histidine metabolism: 25, 12
- Valine, leucine and isoleucine biosynthesis: 25, 15
- Fatty acid elongation in mitochondria: 24, 7
- TCA cycle: 24, 21
- Glutamate metabolism: 23, 24
- Carotenoid biosynthesis: 23, 15
- O-Glycan biosynthesis: 23, 10
- Nitrogen metabolism: 22, 27
- Galactose metabolism: 22, 15
- Glyoxylate metabolism: 22, 33
- Pantothenate and CoA biosynthesis: 21, 18
- Propanoate metabolism: 21, 15
- Alanine and aspartate metabolism: 20, 28
- Butanoate metabolism: 19, 12
- Transport, thylakoid lumen: 18, 4
- Folate biosynthesis: 18, 12
- Pentose phosphate pathway: 18, 16
- Selenoamino acid metabolism: 18, 16
- Nicotinate and nicotinamide metabolism: 17, 12
- One carbon pool by folate: 16, 13
- Retinol metabolism: 16, 12
- Transport, nucleus: 15, 2
- Fructose and mannose metabolism: 15, 17
- Starch and sucrose metabolism: 15, 16
- Cysteine metabolism: 14, 18
- Riboflavin metabolism: 13, 11
- Vitamin B6 metabolism: 13, 11
- Spectral decomposition: 12, 0
- Transport, eyespot: 12, 0
- Biosynthesis of unsaturated fatty acids: 12, 12
- beta-Alanine metabolism: 11, 12
- Drug metabolism - cytochrome P450: 11, 6
- CO2 fixation: 11, 18
- Reactions with no subsystem: 11, 58
- Amino sugar and nucleotide sugar metabolism: 10, 10
- Urea cycle and metabolism of amino groups: 10, 7
- Drug metabolism - other enzymes: 10, 13
- Sphingolipid metabolism: 10, 8
- Cysteine and methionine metabolism: 9, 12
- Sulfur metabolism: 9, 21
- Lysine biosynthesis: 9, 11
- Oxidative phosphorylation: 9, 49
- Glycolysis / Gluconeogenesis;Carbon fixation: 8, 4
- Polyamine metabolism: 8, 7
- Starch metabolism: 7, 20
- Transport, flagella: 7, 6
- Transport, Golgi: 7, 1
- Glutathione metabolism: 7, 5
- Tyrosine metabolism: 7, 8
- Arginine and proline metabolism;Urea cycle and metabolism of amino groups: 6, 4
- Glycolysis / Gluconeogenesis;Alanine and aspartate metabolism: 6, 10
- Valine, leucine and isoleucine degradation;Valine, leucine and isoleucine biosynthesis: 6, 1
- TCA cycle;CO2 fixation: 5, 6
- Cofactor recycling: 4, 10
- Linoleic acid metabolism: 4, 2
- Methionine metabolism;Urea cycle and metabolism of amino groups: 4, 3
- Nitrogen metabolism;Histidine metabolism: 4, 1
- Pentose phosphate pathway;Carbon fixation: 4, 3
- TCA cycle;Carbon fixation;CO2 fixation: 4, 5
- Biomass: 3, 0
- Alanine and aspartate metabolism;Glycine, serine and threonine metabolism: 3, 3
- Ascorbate and aldarate metabolism: 3, 4
- beta-Alanine metabolism;Pyrimidine metabolism: 3, 3
- Glutamate metabolism;Nitrogen metabolism: 3, 3
- Glycine, serine and threonine metabolism;Lysine biosynthesis: 3, 4
- Glyoxylate metabolism;Pyruvate metabolism: 3, 1
- Pyruvate metabolism;Glyoxylate metabolism: 3, 11
- Terpenoid backbone biosynthesis: 3, 1
- Urea degradation: 3, 2
- Alanine and aspartate metabolism;Nitrogen metabolism: 2, 4
- Cysteine metabolism;Sulfur metabolism: 2, 1
- Glutamate metabolism;Glutathione metabolism: 2, 2
- Glutamate metabolism;Nitrogen metabolism;Arginine and proline metabolism: 2, 0
- Glycolysis / Gluconeogenesis;Pyruvate metabolism: 2, 1
- High-mannose type N-glycan biosynthesis: 2, 2
- Methane metabolism: 2, 3
- TCA cycle;Oxidative phosphorylation: 2, 3
- TCA cycle;Pyruvate metabolism;Carbon fixation: 2, 1
- Protein synthesis: 1, 0
- ATP maintenance: 1, 0
- Carbon fixation;Glutamate metabolism;Alanine and aspartate metabolism: 1, 3
- Carbon fixation;Pyruvate metabolism: 1, 3
- Glutamate metabolism;Arginine and proline metabolism: 1, 2
- Glycolysis / Gluconeogenesis;Alanine and aspartate metabolism;Glycine, serine and threonine metabolism: 1, 1
- Glycolysis / Gluconeogenesis;Valine, leucine and isoleucine degradation: 1, 1
- Glyoxylate metabolism;CO2 fixation: 1, 1
- Pyruvate metabolism;CO2 fixation: 1, 6
- Starch and sucrose metabolism;Galactose metabolism: 1, 1
- TCA cycle;Alanine and aspartate metabolism: 1, 1
- Tryptophan metabolism: 1, 2

Biomass reaction spectral decomposition of growth room: photon (380 to 750 nm, visible spectrum) [extra-organism] => 4.11266e-05 photon (281 to 306 nm, UVB) [cytosol] + 0.0754123 photon (406 to 454 nm, indigo/blue) [thylakoid Lumen] + 0.117406 photon (378 to 482 nm, violet/blue) [thylakoid Lumen] + 0.0830332 photon (417 to 472 nm, indigo/blue) [chloroplast] + 0.0941283 photon (451 to 526 nm, blue/green) [eyespot] + 0.20333 photon (608 to 666 nm, orange/red) [chloroplast] + 0.0570026 photon (659 to 684 nm, red) [thylakoid Lumen] + 0.0643077 photon (662 to 691 nm, red) [thylakoid Lumen]

Biomass reaction Biomass (autotrophic): 0.0370622 Acetate [cytosol] + 0.000504182 alpha-Carotene [chloroplast] + 0.273747 L-Alanine [cytosol] + 0.000100836 Antheraxanthin [thylakoid Lumen] + 0.524141 L-Arabinose [cytosol] + 0.150197 L-Arginine [cytosol] + 0.067831 L-Asparagine [cytosol] + 0.067831 L-Aspartate [cytosol] + 0.001185 2'-O-all-cis-5,9,12,15-octadecatetraenoyl-sulfoquinovosyldiacylglycerol (2'-18:4(5,9,12,15)/18:1(11Z)/16:0) [cytosol] + 0.001185 2'-O-all-cis-5,9,12,15-octadecatetraenoyl-sulfoquinovosyldiacylglycerol (2'-18:4(5,9,12,15)/18:1(9Z)/16:0) [cytosol] + 0.00118721 2'-O-all-cis-5,9,12,15-octadecatetraenoyl-sulfoquinovosyldiacylglycerol (2'-18:4(5,9,12,15)/18:2(9Z,12Z)/16:0) [cytosol] + 0.00118944 2'-O-all-cis-5,9,12,15-octadecatetraenoyl-sulfoquinovosyldiacylglycerol (2'-18:4(5,9,12,15)/18:3(9Z,12Z,15Z)/16:0) [cytosol] + 0.00118279 2'-O-all-cis-5,9,12-octadecatrienoyl-sulfoquinovosyldiacylglycerol (2'-18:3(5,9,12)/18:1(11Z)/16:0) [cytosol] + 0.00118279 2'-O-all-cis-5,9,12-octadecatrienoyl-sulfoquinovosyldiacylglycerol (2'-18:3(5,9,12)/18:1(9Z)/16:0) [cytosol] + 0.001185 2'-O-all-cis-5,9,12-octadecatrienoyl-sulfoquinovosyldiacylglycerol (2'-18:3(5,9,12)/18:2(9Z,12Z)/16:0) [cytosol] + 0.00118722 2'-O-all-cis-5,9,12-octadecatrienoyl-sulfoquinovosyldiacylglycerol (2'-18:3(5,9,12)/18:3(9Z,12Z,15Z)/16:0) [cytosol] + 29.9486 ATP [cytosol] + 0.0252635 Butyrate (n-C4:0) [cytosol] + 0.00141171 beta-Carotene [thylakoid Lumen] + 0.0100836 Chlorophyll a [thylakoid Lumen] + 0.0165469 Chlorophyll b [thylakoid Lumen] + 0.104206 CTP [cytosol] + 0.00242254 L-Cysteine [cytosol] + 0.00217969 dATP [cytosol] + 0.00387501 dCTP [cytosol] + 0.0017281 Digalactosyldiacylglycerol (1-(9Z)-octadecenoyl,2-hexadecanoyl, 18:1(9Z)/16:0) [chloroplast] + 0.000299752 Digalactosyldiacylglycerol (1-(9Z)-octadecenoyl,2-(7Z)-hexadecenoyl, 18:1(9Z)/16:1(7Z)) [chloroplast] + 0.000299752 Digalactosyldiacylglycerol (1-(9Z)-octadecenoyl,2-(9Z)-hexadecenoyl, 18:1(9Z)/16:1(9Z)) [chloroplast] + 0.000400552 Digalactosyldiacylglycerol (1-(9Z)-octadecenoyl,2-(7Z,10Z)-hexadecadienoyl, 18:1(9Z)/16:2(7Z,10Z)) [chloroplast] + 0.000200717 Digalactosyldiacylglycerol (1-(9Z)-octadecenoyl,2-(4Z,7Z,10Z)-hexadecatrienoyl, 18:1(9Z)/16:3(4Z,7Z,10Z)) [chloroplast] + 0.000200717 Digalactosyldiacylglycerol (1-(9Z)-octadecenoyl,2-(7Z,10Z,13Z)-hexadecatrienoyl, 18:1(9Z)/16:3(7Z,10Z,13Z)) [chloroplast] + 0.00333054 Digalactosyldiacylglycerol (1-(9Z,12Z)-octadecadienoyl,2-hexadecanoyl, 18:2(9Z,12Z)/16:0) [chloroplast] + 0.00030041 Digalactosyldiacylglycerol (1-(9Z,12Z)-octadecadienoyl,2-(7Z)-hexadecenoyl, 18:2(9Z,12Z)/16:1(7Z)) [chloroplast] + 0.00030041 Digalactosyldiacylglycerol (1-(9Z,12Z)-octadecadienoyl,2-(9Z)-hexadecenoyl, 18:2(9Z,12Z)/16:1(9Z)) [chloroplast] + 0.000535244 Digalactosyldiacylglycerol (1-(9Z,12Z)-octadecadienoyl,2-(7Z,10Z)-hexadecadienoyl, 18:2(9Z,12Z)/16:2(7Z,10Z)) [chloroplast] + 0.000268213 Digalactosyldiacylglycerol (1-(9Z,12Z)-octadecadienoyl,2-(4Z,7Z,10Z)-hexadecatrienoyl, 18:2(9Z,12Z)/16:3(4Z,7Z,10Z)) [chloroplast] + 0.000268213 Digalactosyldiacylglycerol (1-(9Z,12Z)-octadecadienoyl,2-(7Z,10Z,13Z)-hexadecatrienoyl, 18:2(9Z,12Z)/16:3(7Z,10Z,13Z)) [chloroplast] + 0.00240328 Digalactosyldiacylglycerol (1-(9Z,12Z,15Z)-octadecatrienoyl,2-hexadecanoyl, 18:3(9Z,12Z,15Z)/16:0) [chloroplast] + 0.000536431 Digalactosyldiacylglycerol (1-(9Z,12Z,15Z)-octadecatrienoyl,2-(7Z,10Z)-hexadecadienoyl, 18:3(9Z,12Z,15Z)/16:2(7Z,10Z)) [chloroplast] + 0.000739223 Digalactosyldiacylglycerol (1-(9Z,12Z,15Z)-octadecatrienoyl,2-(4Z,7Z,10Z)-hexadecatrienoyl, 18:3(9Z,12Z,15Z)/16:3(4Z,7Z,10Z)) [chloroplast] + 0.000739223 Digalactosyldiacylglycerol (1-(9Z,12Z,15Z)-octadecatrienoyl,2-(7Z,10Z,13Z)-hexadecatrienoyl, 18:3(9Z,12Z,15Z)/16:3(7Z,10Z,13Z)) [chloroplast] + 0.000269407 Digalactosyldiacylglycerol (1-(9Z,12Z,15Z)-octadecatrienoyl,2-(4Z,7Z,10Z,13Z)-hexadecatetraenoyl, 18:3(9Z,12Z,15Z)/16:4(4Z,7Z,10Z,13Z)) [chloroplast] + 0.00387501 dGTP [cytosol] + 7.6956e-05 diacylglyceryl-N,N,N-trimethylhomoserine (16:0/18:1(11Z)) [cytosol] + 7.6956e-05 diacylglyceryl-N,N,N-trimethylhomoserine (16:0/18:1(9Z)) [cytosol] + 0.00111119 diacylglyceryl-N,N,N-trimethylhomoserine (16:0/18:2(9Z,12Z)) [cytosol] + 0.00389987 diacylglyceryl-N,N,N-trimethylhomoserine (16:0/18:3(5Z,9Z,12Z)) [cytosol] + 0.00209495 diacylglyceryl-N,N,N-trimethylhomoserine (16:0/18:4(5Z,9Z,12Z,15Z)) [cytosol] + 7.43346e-05 diacylglyceryl-N,N,N-trimethylhomoserine (18:1(11Z)/18:1(11Z)) [cytosol] + 7.43346e-05 diacylglyceryl-N,N,N-trimethylhomoserine (18:1(11Z)/18:1(9Z)) [cytosol] + 0.000201233 diacylglyceryl-N,N,N-trimethylhomoserine (18:1(11Z)/18:2(9Z,12Z)) [cytosol] + 0.000403535 diacylglyceryl-N,N,N-trimethylhomoserine (18:1(11Z)/18:3(5Z,9Z,12Z)) [cytosol] + 0.000269737 diacylglyceryl-N,N,N-trimethylhomoserine (18:1(11Z)/18:4(5Z,9Z,12Z,15Z)) [cytosol] + 7.43346e-05 diacylglyceryl-N,N,N-trimethylhomoserine (18:1(9Z)/18:1(11Z)) [cytosol] + 7.43346e-05 diacylglyceryl-N,N,N-trimethylhomoserine (18:1(9Z)/18:1(9Z)) [cytosol] + 0.000201233 diacylglyceryl-N,N,N-trimethylhomoserine (18:1(9Z)/18:2(9Z,12Z)) [cytosol] + 0.000403535 diacylglyceryl-N,N,N-trimethylhomoserine (18:1(9Z)/18:3(5Z,9Z,12Z)) [cytosol] + 0.000269737 diacylglyceryl-N,N,N-trimethylhomoserine (18:1(9Z)/18:4(5Z,9Z,12Z,15Z)) [cytosol] + 7.45306e-05 diacylglyceryl-N,N,N-trimethylhomoserine (18:2(9Z,12Z)/18:1(11Z)) [cytosol] + 7.45306e-05 diacylglyceryl-N,N,N-trimethylhomoserine (18:2(9Z,12Z)/18:1(9Z)) [cytosol] + 0.00040353 diacylglyceryl-N,N,N-trimethylhomoserine (18:2(9Z,12Z)/18:2(9Z,12Z)) [cytosol] + 0.00161842 diacylglyceryl-N,N,N-trimethylhomoserine (18:2(9Z,12Z)/18:3(5Z,9Z,12Z)) [cytosol] + 7.5126e-05 diacylglyceryl-N,N,N-trimethylhomoserine (18:2(9Z,12Z)/18:4(5Z,9Z,12Z,15Z)) [cytosol] + 0.000336279 diacylglyceryl-N,N,N-trimethylhomoserine (18:3(9Z,12Z,15Z)/18:1(11Z)) [cytosol] + 0.000336279 diacylglyceryl-N,N,N-trimethylhomoserine (18:3(9Z,12Z,15Z)/18:1(9Z)) [cytosol] + 0.00108183 diacylglyceryl-N,N,N-trimethylhomoserine (18:3(9Z,12Z,15Z)/18:3(5Z,9Z,12Z)) [cytosol] + 0.000406767 diacylglyceryl-N,N,N-trimethylhomoserine (18:3(9Z,12Z,15Z)/18:4(5Z,9Z,12Z,15Z)) [cytosol] + 0.00217969 dTTP [cytosol] + 0.696996 D-Galactose [cytosol] + 0.081155 L-Glutamine [cytosol] + 0.081155 L-Glutamate [cytosol] + 0.102958 Glycine [cytosol] + 0.0120835 Glycerol [cytosol] + 0.104206 GTP [cytosol] + 29.89 H2O [cytosol] + 0.00121127 L-Histidine [cytosol] + 0.0327043 L-Isoleucine [cytosol] + 0.0823663 L-Leucine [cytosol] + 0.000655436 Loroxanthin [thylakoid Lumen] + 0.00126045 Lutein [thylakoid Lumen] + 0.018169 L-Lysine [cytosol] + 0.328363 D-Mannose [cytosol] + 0.00242254 L-Methionine [cytosol] + 0.000200493 Monogalactosyldiacylglycerol (1-(9Z,12Z)-octadecadienoyl,2-hexadecanoyl, 18:2(9Z,12Z)/16:0) [chloroplast] + 0.00020103 Monogalactosyldiacylglycerol (1-(9Z,12Z)-octadecadienoyl,2-(7Z)-hexadecenoyl, 18:2(9Z,12Z)/16:1(7Z)) [chloroplast] + 0.00020103 Monogalactosyldiacylglycerol (1-(9Z,12Z)-octadecadienoyl,2-(9Z)-hexadecenoyl, 18:2(9Z,12Z)/16:1(9Z)) [chloroplast] + 0.000403142 Monogalactosyldiacylglycerol (1-(9Z,12Z)-octadecadienoyl,2-(7Z,10Z)-hexadecadienoyl, 18:2(9Z,12Z)/16:2(7Z,10Z)) [chloroplast] + 0.000404224 Monogalactosyldiacylglycerol (1-(9Z,12Z)-octadecadienoyl,2-(4Z,7Z,10Z)-hexadecatrienoyl, 18:2(9Z,12Z)/16:3(4Z,7Z,10Z)) [chloroplast] + 0.000404224 Monogalactosyldiacylglycerol (1-(9Z,12Z)-octadecadienoyl,2-(7Z,10Z,13Z)-hexadecatrienoyl, 18:2(9Z,12Z)/16:3(7Z,10Z,13Z)) [chloroplast] + 0.00324254 Monogalactosyldiacylglycerol (1-(9Z,12Z)-octadecadienoyl,2-(4Z,7Z,10Z,13Z)-hexadecatetraenoyl, 18:2(9Z,12Z)/16:4(4Z,7Z,10Z,13Z)) [chloroplast] + 0.00020103 Monogalactosyldiacylglycerol (1-(9Z,12Z,15Z)-octadecatrienoyl,2-hexadecanoyl, 18:3(9Z,12Z,15Z)/16:0) [chloroplast] + 0.00040423 Monogalactosyldiacylglycerol (1-(9Z,12Z,15Z)-octadecatrienoyl,2-(7Z,10Z)-hexadecadienoyl, 18:3(9Z,12Z,15Z)/16:2(7Z,10Z)) [chloroplast] + 0.00324254 Monogalactosyldiacylglycerol (1-(9Z,12Z,15Z)-octadecatrienoyl,2-(4Z,7Z,10Z)-hexadecatrienoyl, 18:3(9Z,12Z,15Z)/16:3(4Z,7Z,10Z)) [chloroplast] + 0.00324254 Monogalactosyldiacylglycerol (1-(9Z,12Z,15Z)-octadecatrienoyl,2-(7Z,10Z,13Z)-hexadecatrienoyl, 18:3(9Z,12Z,15Z)/16:3(7Z,10Z,13Z)) [chloroplast] + 0.0284491 Monogalactosyldiacylglycerol (1-(9Z,12Z,15Z)-octadecatrienoyl,2-(4Z,7Z,10Z,13Z)-hexadecatetraenoyl, 18:3(9Z,12Z,15Z)/16:4(4Z,7Z,10Z,13Z)) [chloroplast] + 0.0005546 Neoxanthin [thylakoid Lumen] + 0.00191944 1-Phosphatidyl-D-myo-inositol (1-(11Z)-octadecenoyl,2-hexadecanoyl, 18:1(11Z)/16:0) [cytosol] + 0.000258387 1-Phosphatidyl-D-myo-inositol (1-(9Z)-octadecenoyl,2-hexadecanoyl, 18:1(9Z)/16:0) [cytosol] + 0.00234571 phosphatidylethanolamine (18:0/18:3(5Z,9Z,12Z)) [cytosol] + 0.000653357 phosphatidylethanolamine (18:0/18:4(5Z,9Z,12Z,15Z)) [cytosol] + 0.00310733 phosphatidylethanolamine (18:1(11Z)/18:3(5Z,9Z,12Z)) [cytosol] + 0.000127175 phosphatidylethanolamine (18:1(11Z)/18:4(5Z,9Z,12Z,15Z)) [cytosol] + 9.41615e-05 phosphatidylethanolamine (18:1(9Z)/18:3(5Z,9Z,12Z)) [cytosol] + 3.85379e-06 phosphatidylethanolamine (18:1(9Z)/18:4(5Z,9Z,12Z,15Z)) [cytosol] + 0.000196544 phosphatidylethanolamine (18:2(9Z,12Z)/18:3(5Z,9Z,12Z)) [cytosol] + 0.000611114 Phosphatidylglycerol (1-(11Z)-octadecenoyl,2-hexadecanoyl, 18:1(11Z)/16:0) [chloroplast] + 0.000449362 Phosphatidylglycerol (1-(11Z)-octadecenoyl,2-(3E)-hexadecenoyl, 18:1(11Z)/16:1(3E)) [chloroplast] + 0.000611114 Phosphatidylglycerol (1-(9Z)-octadecenoyl,2-hexadecanoyl, 18:1(9Z)/16:0) [chloroplast] + 0.000449362 Phosphatidylglycerol (1-(9Z)-octadecenoyl,2-(3E)-hexadecenoyl, 18:1(9Z)/16:1(3E)) [chloroplast] + 0.00073531 Phosphatidylglycerol (1-(9Z,12Z)-octadecadienoyl,2-hexadecanoyl, 18:2(9Z,12Z)/16:0) [chloroplast] + 0.00335883 Phosphatidylglycerol (1-(9Z,12Z)-octadecadienoyl,2-(3E)-hexadecenoyl, 18:2(9Z,12Z)/16:1(3E)) [chloroplast] + 0.000737304 Phosphatidylglycerol (1-(9Z,12Z,15Z)-octadecatrienoyl,2-hexadecanoyl, 18:3(9Z,12Z,15Z)/16:0) [chloroplast] + 0.00123218 Phosphatidylglycerol (1-(9Z,12Z,15Z)-octadecatrienoyl,2-(3E)-hexadecenoyl, 18:3(9Z,12Z,15Z)/16:1(3E)) [chloroplast] + 0.0339155 L-Phenylalanine [cytosol] + 0.030046 Propionate (n-C3:0) [cytosol] + 0.0472395 L-Proline [cytosol] + 1.03784e-06 Rhodopsin [eyespot] + 0.0205916 L-Serine [cytosol] + 0.00244536 Sulfoquinovosyldiacylglycerol (dihexadecanoyl, n-C16:0) [chloroplast] + 0.000483215 Sulfoquinovosyldiacylglycerol (1-(11Z)-octadecenoyl,2-hexadecanoyl, 18:1(11Z)/16:0) [chloroplast] + 0.000483215 Sulfoquinovosyldiacylglycerol (1-(9Z)-octadecenoyl,2-hexadecanoyl, 18:1(9Z)/16:0) [chloroplast] + 0.000726603 Sulfoquinovosyldiacylglycerol (1-(9Z,12Z)-octadecadienoyl,2-hexadecanoyl, 18:2(9Z,12Z)/16:0) [chloroplast] + 0.000776961 Sulfoquinovosyldiacylglycerol (1-(9Z,12Z,15Z)-octadecatrienoyl,2-hexadecanoyl, 18:3(9Z,12Z,15Z)/16:0) [chloroplast] + 0.00640793 starch n=300 repeat units (80 repeat units amylose, 220 repeat units amylopectin, corresponds to maize starch) [chloroplast] + 0.00132863 Triacylglycerol (16:0/18:1(11Z)/16:0) [cytosol] + 0.00128536 Triacylglycerol (16:0/18:1(11Z)/18:0) [cytosol] + 0.00128838 Triacylglycerol (16:0/18:1(11Z)/18:1(11Z)) [cytosol] + 0.00128838 Triacylglycerol (16:0/18:1(11Z)/18:1(9Z)) [cytosol] + 0.00129445 Triacylglycerol (16:0/18:1(11Z)/18:3(5Z,9Z,12Z)) [cytosol] + 0.0012975 Triacylglycerol (16:0/18:1(11Z)/18:4(5Z,9Z,12Z,15Z)) [cytosol] + 0.00132863 Triacylglycerol (16:0/18:1(9Z)/16:0) [cytosol] + 0.00128536 Triacylglycerol (16:0/18:1(9Z)/18:0) [cytosol] + 0.00128838 Triacylglycerol (16:0/18:1(9Z)/18:1(11Z)) [cytosol] + 0.00128838 Triacylglycerol (16:0/18:1(9Z)/18:1(9Z)) [cytosol] + 0.00129445 Triacylglycerol (16:0/18:1(9Z)/18:3(5Z,9Z,12Z)) [cytosol] + 0.0012975 Triacylglycerol (16:0/18:1(9Z)/18:4(5Z,9Z,12Z,15Z)) [cytosol] + 0.00128536 Triacylglycerol (18:0/18:1(9Z)/16:0) [cytosol] + 0.00124483 Triacylglycerol (18:0/18:1(9Z)/18:0) [cytosol] + 0.00124766 Triacylglycerol (18:0/18:1(9Z)/18:1(11Z)) [cytosol] + 0.00124766 Triacylglycerol (18:0/18:1(9Z)/18:1(9Z)) [cytosol] + 0.00125335 Triacylglycerol (18:0/18:1(9Z)/18:3(5Z,9Z,12Z)) [cytosol] + 0.00125621 Triacylglycerol (18:0/18:1(9Z)/18:4(5Z,9Z,12Z,15Z)) [cytosol] + 0.00128838 Triacylglycerol (18:1(11Z)/18:1(11Z)/16:0) [cytosol] + 0.00124766 Triacylglycerol (18:1(11Z)/18:1(11Z)/18:0) [cytosol] + 0.00125051 Triacylglycerol (18:1(11Z)/18:1(11Z)/18:1(11Z)) [cytosol] + 0.00125051 Triacylglycerol (18:1(11Z)/18:1(11Z)/18:1(9Z)) [cytosol] + 0.00125622 Triacylglycerol (18:1(11Z)/18:1(11Z)/18:3(5Z,9Z,12Z)) [cytosol] + 0.0012591 Triacylglycerol (18:1(11Z)/18:1(11Z)/18:4(5Z,9Z,12Z,15Z)) [cytosol] + 0.00128838 Triacylglycerol (18:1(11Z)/18:1(9Z)/16:0) [cytosol] + 0.00124766 Triacylglycerol (18:1(11Z)/18:1(9Z)/18:0) [cytosol] + 0.00125051 Triacylglycerol (18:1(11Z)/18:1(9Z)/18:1(11Z)) [cytosol] + 0.00125051 Triacylglycerol (18:1(11Z)/18:1(9Z)/18:1(9Z)) [cytosol] + 0.00125622 Triacylglycerol (18:1(11Z)/18:1(9Z)/18:3(5Z,9Z,12Z)) [cytosol] + 0.0012591 Triacylglycerol (18:1(11Z)/18:1(9Z)/18:4(5Z,9Z,12Z,15Z)) [cytosol] + 0.00128838 Triacylglycerol (18:1(9Z)/18:1(11Z)/16:0) [cytosol] + 0.00124766 Triacylglycerol (18:1(9Z)/18:1(11Z)/18:0) [cytosol] + 0.00125051 Triacylglycerol (18:1(9Z)/18:1(11Z)/18:1(11Z)) [cytosol] + 0.00125051 Triacylglycerol (18:1(9Z)/18:1(11Z)/18:1(9Z)) [cytosol] + 0.00125622 Triacylglycerol (18:1(9Z)/18:1(11Z)/18:3(5Z,9Z,12Z)) [cytosol] + 0.0012591 Triacylglycerol (18:1(9Z)/18:1(11Z)/18:4(5Z,9Z,12Z,15Z)) [cytosol] + 0.00128838 Triacylglycerol (18:1(9Z)/18:1(9Z)/16:0) [cytosol] + 0.00124766 Triacylglycerol (18:1(9Z)/18:1(9Z)/18:0) [cytosol] + 0.00125051 Triacylglycerol (18:1(9Z)/18:1(9Z)/18:1(11Z)) [cytosol] + 0.00125051 Triacylglycerol (18:1(9Z)/18:1(9Z)/18:1(9Z)) [cytosol] + 0.00125622 Triacylglycerol (18:1(9Z)/18:1(9Z)/18:3(5Z,9Z,12Z)) [cytosol] + 0.0012591 Triacylglycerol (18:1(9Z)/18:1(9Z)/18:4(5Z,9Z,12Z,15Z)) [cytosol] + 0.0823663 L-Threonine [cytosol] + 0.00121127 L-Tryptophan [cytosol] + 0.00121127 L-Tyrosine [cytosol] + 0.0586156 UTP [cytosol] + 0.0593522 L-Valine [cytosol] + 0.000352927 Violaxanthin [thylakoid Lumen] + 0.000302509 Zeaxanthin [thylakoid Lumen] => 29.89 ADP [cytosol] + 29.89 H+ [cytosol] + 29.89 Phosphate [cytosol]